L-citrulline biosynthesis in an organism or community that the file does not name
Subsystem of filtered-Reactions.tbl (DriesClose/Validation-PaRMMoSaHN), a genome-scale metabolic model of an organism or community that the file does not name. It holds 6 reactions and 3 genes.

1. L-Glutamine amidohydrolase, EC 3.5.1.38, 3.5.1.2
   H2O + L-Glutamine -> NH3 + L-Glutamate  (cytosol)
   Genes: KMAKEL_18050
   KEGG R00256; MetaNetX MNXR100030

2. ATP:L-glutamate 5-phosphotransferase, EC 2.7.2.11
   ATP + L-Glutamate <-> ADP + L-Glutamyl 5-phosphate  (cytosol)
   Genes: KMAKEL_19090
   KEGG R00239; MetaNetX MNXR100277

3. L-glutamate-5-semialdehyde:NADP+ 5-oxidoreductase (phosphorylating), EC 1.2.1.41
   H+ + NADPH + L-Glutamyl 5-phosphate -> Phosphate + NADP + L-Glutamate5-semialdehyde  (cytosol)
   Genes: KMAKEL_19105
   KEGG R03313; MetaNetX MNXR99896

4. Carbamoyl-phosphate:L-ornithine carbamoyltransferase, EC 2.1.3.3
   Carbamoylphosphate + Ornithine -> H+ + Phosphate + Citrulline  (cytosol)
   KEGG R01398; MetaNetX MNXR102137

5. D-Glutamine amidohydrolase, EC 3.5.1.38, 3.5.1.2
   H2O + D-Glutamine -> NH3 + D-Glutamate  (cytosol)
   Genes: KMAKEL_18050
   KEGG R01579; MetaNetX MNXR107063

6. (S)-4-Amino-5-oxopentanoate:NADP+ 5-oxidoreductase, EC 1.2.1.41
   NADPH + L-Glutamyl 1-phosphate -> Phosphate + NADP + L-Glutamate1-semialdehyde  (cytosol)
   Genes: KMAKEL_19105

Genes: KMAKEL_19090, KMAKEL_18050, KMAKEL_19105